One subsystem of KBase model GCF_000009045.1, a genome-scale metabolic model of Bacillus subtilis subsp. subtilis str. 168: 17 reactions and 6 genes.
The model file names no subsystems; reactions are grouped by the subsystem or pathway that their identifiers have in BiGG, VMH, KEGG or MetaCyc, so a group may be only a fragment of its pathway.

1. (S)-3-Hydroxyhexadecanoyl-CoA:NAD+ oxidoreductase, EC 1.1.1.211, 1.1.1.35
   NAD + (S)-3-Hydroxyhexadecanoyl-CoA <=> NADH + H+ + 3-Oxopalmitoyl-CoA  (cytosol)
   Genes: fadN

2. myristoyl-CoA:acetylCoA C-myristoyltransferase, EC 2.3.1.155, 2.3.1.16
   Acetyl-CoA + Myristoyl-CoA <=> CoA + 3-Oxopalmitoyl-CoA  (cytosol)
   Genes: mmgA or (yhfS and fadA)

3. Hexanoyl-CoA:acetyl-CoA C-acyltransferase, EC 2.3.1.16
   Acetyl-CoA + Hexanoyl-CoA <=> CoA + 3-Oxooctanoyl-CoA  (cytosol)
   Genes: mmgA or (yhfS and fadA)

4. (S)-Hydroxyoctanoyl-CoA:NAD+ oxidoreductase, EC 1.1.1.211, 1.1.1.35
   NAD + (S)-Hydroxyoctanoyl-CoA <=> NADH + H+ + 3-Oxooctanoyl-CoA  (cytosol)
   Genes: fadN

5. (S)-Hydroxydecanoyl-CoA hydro-lyase, EC 4.2.1.17, 4.2.1.74
   (S)-Hydroxydecanoyl-CoA <=> H2O + (2E)-Decenoyl-CoA  (cytosol)
   Genes: pksI and fadB

6. (S)-3-Hydroxydodecanoyl-CoA hydro-lyase, EC 4.2.1.17, 4.2.1.74
   (S)-3-Hydroxydodecanoyl-CoA <=> H2O + (2E)-Dodecenoyl-CoA  (cytosol)
   Genes: pksI and fadB

7. (S)-3-Hydroxytetradecanoyl-CoA:NAD+ oxidoreductase, EC 1.1.1.211, 1.1.1.35
   NAD + (S)-3-Hydroxytetradecanoyl-CoA <=> NADH + H+ + 3-Oxotetradecanoyl-CoA  (cytosol)
   Genes: fadN

8. Lauroyl-CoA:acetyl-CoA C-acyltransferase, EC 2.3.1.16
   Acetyl-CoA + Lauroyl-CoA <=> CoA + 3-Oxotetradecanoyl-CoA  (cytosol)
   Genes: mmgA or (yhfS and fadA)

9. (S)-3-Hydroxyhexadecanoyl-CoA hydro-lyase, EC 4.2.1.17, 4.2.1.74
   (S)-3-Hydroxyhexadecanoyl-CoA <=> H2O + (2E)-Hexadecenoyl-CoA  (cytosol)
   Genes: pksI and fadB

10. (S)-Hydroxydecanoyl-CoA:NAD+ oxidoreductase, EC 1.1.1.211, 1.1.1.35
   NAD + (S)-Hydroxydecanoyl-CoA <=> NADH + H+ + 3-Oxodecanoyl-CoA  (cytosol)
   Genes: fadN

11. Octanoyl-CoA:acetyl-CoA C-acyltransferase, EC 2.3.1.16
   Acetyl-CoA + Octanoyl-CoA <=> CoA + 3-Oxodecanoyl-CoA  (cytosol)
   Genes: mmgA or (yhfS and fadA)

12. (S)-Hydroxyoctanoyl-CoA hydro-lyase, EC 4.2.1.17, 4.2.1.74
   (S)-Hydroxyoctanoyl-CoA <=> H2O + (2E)-Octenoyl-CoA  (cytosol)
   Genes: pksI and fadB

13. Decanoyl-CoA:acetyl-CoA C-acyltransferase, EC 2.3.1.16
   Acetyl-CoA + Decanoyl-CoA <=> CoA + 3-Oxododecanoyl-CoA  (cytosol)
   Genes: mmgA or (yhfS and fadA)

14. (S)-3-Hydroxydodecanoyl-CoA:NAD+ oxidoreductase, EC 1.1.1.211, 1.1.1.35
   NAD + (S)-3-Hydroxydodecanoyl-CoA <=> NADH + H+ + 3-Oxododecanoyl-CoA  (cytosol)
   Genes: fadN

15. (S)-Hydroxyhexanoyl-CoA:NAD+ oxidoreductase, EC 1.1.1.211, 1.1.1.35
   NAD + (S)-Hydroxyhexanoyl-CoA <=> NADH + H+ + 3-Oxohexanoyl-CoA  (cytosol)
   Genes: fadN

16. butanoyl-CoA:acetyl-CoA C-butanoyltransferase, EC 2.3.1.16, 2.3.1.9
   Acetyl-CoA + Butyryl-CoA <=> CoA + 3-Oxohexanoyl-CoA  (cytosol)
   Genes: mmgA or (yhfS and fadA) or (yhfS and fadA)

17. (S)-3-Hydroxytetradecanoyl-CoA hydro-lyase, EC 4.2.1.17, 4.2.1.74
   (S)-3-Hydroxytetradecanoyl-CoA <=> H2O + (2E)-Tetradecenoyl-CoA  (cytosol)
   Genes: pksI and fadB

Subsystem: Fatty acid elongation